2702.528 (emmamglass/bacterialvaginosis_interactions): Transport
Organism: Gardnerella vaginalis
70 reactions.
The model file names no subsystems; reactions are grouped by the subsystem or pathway that their identifiers have in BiGG, VMH, KEGG or MetaCyc, so a group may be only a fragment of its pathway.

- L-met-L-ala [extracellular] <=> L-met-L-ala [cytosol]. Dipeptide transport (met-ala), no gene assigned.
- L-alanine-D-glutamate-meso-2,6-diaminoheptanedioate-D-alanine [extracellular] <=> L-alanine-D-glutamate-meso-2,6-diaminoheptanedioate-D-alanine [cytosol]. LalaDgluMdapDala (pentapeptide) transport via diffusion (extracellular to periplasm), no gene assigned.
- Trithionate [extracellular] + Ubiquinol-8 [extracellular] <=> Sulfite [cytosol] + H2S2O3 [cytosol] + Ubiquinone-8 [cytosol]. Trithionate Reductase, no gene assigned.
- Acetyl-ACP [extracellular] <=> Acetyl-ACP [cytosol]. Acyl-[acyl-carrier-protein] transporter, mitochondrial, no gene assigned.
- TPP [extracellular] <=> TPP [cytosol]. Mitochondrial thiamine pyrophosphate carrier 1, no gene assigned.
- UDP-N-acetylglucosamine [extracellular] <=> UDP-N-acetylglucosamine [cytosol]. UDP-N-acetyl-D-glucosamine transport via diffusion (extracellular to periplasm), no gene assigned.
- LL-2,6-Diaminopimelate [extracellular] + H2O [cytosol] + ATP [cytosol] => ADP [cytosol] + Phosphate [cytosol] + H+ [cytosol] + LL-2,6-Diaminopimelate [cytosol]. ATP phosphohydrolase (polar-amino-acid-importing), no gene assigned.
- Ca2+ [extracellular] + Na+ [extracellular] <=> Ca2+ [cytosol] + Na+ [cytosol]. calcium / sodium antiporter (1:1), no gene assigned.
- dAMP [extracellular] <=> dAMP [cytosol]. dAMP transport via diffusion (extracellular to periplasm), no gene assigned.
- Mn2+ [extracellular] <=> Mn2+ [cytosol]. manganese transport in via permease (no H+), no gene assigned.
- Tetradecenoyl-CoA [extracellular] + H2O [extracellular] + ATP [cytosol] <=> Tetradecenoyl-CoA [cytosol] + ADP [cytosol] + Phosphate [cytosol] + H+ [cytosol]. fatty acid peroxisomal transport via ABC system, no gene assigned.
- Sphinganine 1-phosphate [extracellular] <=> Sphinganine 1-phosphate [cytosol]. sphinganine 1-phosphate endoplasmic reticular transport, no gene assigned.
- Mg [extracellular] <=> Mg [cytosol]. magnesium transport in/out via permease (no H+) (EC 1.A.35.-.-), no gene assigned.
- Farnesylfarnesylgeraniol [extracellular] <=> Farnesylfarnesylgeraniol [cytosol]. all-trans-Octaprenyl diphosphate, no gene assigned.
- (2R)-2-azaniumyl-4-{[(2R)-2-azaniumyl-2-carboxylatoethyl]sulfanyl}butanoate [extracellular] <=> (2R)-2-azaniumyl-4-{[(2R)-2-azaniumyl-2-carboxylatoethyl]sulfanyl}butanoate [cytosol]. L-cystine transport, no gene assigned.
- L-Prolinylglycine [extracellular] <=> L-Prolinylglycine [cytosol]. L-Prolinylglycine transport via diffusion (extracellular to periplasm), no gene assigned.
- L-ala-L-gln [extracellular] <=> L-ala-L-gln [cytosol]. Dipeptide transport (ala-gln), no gene assigned.
- H+ [extracellular] + Nitrate [extracellular] + Ubiquinol-8 [extracellular] <=> H2O [cytosol] + Nitrite [cytosol] + Ubiquinone-8 [cytosol]. Nitrate reductase (Ubiquinol-8) (EC 1.7.99.4), no gene assigned.
- Nitrite [extracellular] + H+ [extracellular] <=> H+ [cytosol] + Nitrite [cytosol]. Nitrite Transport In Via Proton Symport, Reversible, no gene assigned.
- L-ala-L-leu [extracellular] <=> L-ala-L-leu [cytosol]. Dipeptide transport (ala-leu), no gene assigned.
- Malonate [extracellular] + H+ [extracellular] + Na+ [extracellular] <=> CO2 [cytosol] + Acetate [cytosol] + Na+ [cytosol]. rxn46442_c (EC 7.2.4.d), no gene assigned.
- Supraene [extracellular] <=> Supraene [cytosol]. squalene endoplamic reticular transport, no gene assigned.
- L-Cystine [extracellular] + H2O [extracellular] + ATP [cytosol] => ADP [cytosol] + Phosphate [cytosol] + H+ [cytosol] + L-Cystine [cytosol]. L-cystine transport via ABC system (EC 3.A.1.3.-), no gene assigned.
- hexadecanoyl-acp [extracellular] <=> hexadecanoyl-acp [cytosol]. Acyl-[acyl-carrier-protein] transporter, mitochondrial, no gene assigned.
- Catechol [extracellular] <=> Catechol [cytosol]. catechol transport via diffusion (extracellular to periplasm), no gene assigned.
- Nitrite [extracellular] + 3 methymenaquinol 7 [extracellular] + H+ [extracellular] <=> 3 methylmenaquinone 7 [cytosol] + 2 H2O [cytosol] + NH3 [cytosol]. Nitrite Reductase (EC 1.7.2.2), no gene assigned.
- methymenaquinol 7 [extracellular] + 2 Co3+ [extracellular] <=> 2 H+ [cytosol] + 2 Co2+ [cytosol] + methylmenaquinone 7 [cytosol]. Co(III) Reductase: S. oneidensis, no gene assigned.
- H+ [extracellular] + Co2+ [extracellular] <=> H+ [cytosol] + Co2+ [cytosol]. cobalt (Co+2) transport out via proton antiport (periplasm), no gene assigned.
- 2 fe3 [extracellular] + methymenaquinol 7 [extracellular] <=> 2 H+ [cytosol] + 2 Fe2+ [cytosol] + methylmenaquinone 7 [cytosol]. Fe (III) Reductase (methylmenaquinone 7: 2H per 2 e-), no gene assigned.
- Verbascose [extracellular] + H+ [extracellular] <=> H+ [cytosol] + Verbascose [cytosol]. Trans-Rxnavi-26524.Ce.Brachyexp.Cpd-8065_Cpd-8065, no gene assigned.
- 6-hydroxymethyl dihydropterin [extracellular] <=> 6-hydroxymethyl dihydropterin [cytosol]. hydroxymethyldihydropterin transport, no gene assigned.
- tetracosanoate [extracellular] <=> tetracosanoate [cytosol]. fatty acid peroxisomal transport, no gene assigned.
- H+ [extracellular] + Nitrite [extracellular] + 3 Ubiquinol-8 [extracellular] => 2 H2O [cytosol] + NH3 [cytosol] + 3 Ubiquinone-8 [cytosol]. nitrite Reductase (Ubiquinole-8, periplasm), no gene assigned.
- Ala-Ala [extracellular] <=> Ala-Ala [cytosol]. Trans-Rxnbwi-115486.Ce.Maizeexp.D-Ala-D-Ala_D-Ala-D-Ala, no gene assigned.
- Sulfoacetate [extracellular] <=> Sulfoacetate [cytosol]. sulfoaceate transport via diffusion (extracellular to periplasm), no gene assigned.
- Dihydropteroate [extracellular] <=> Dihydropteroate [cytosol]. Dihydropteroate mitochondrial transport via diffusion, no gene assigned.
- L-Malate [extracellular] + Citrate [extracellular] <=> L-Malate [cytosol] + Citrate [cytosol]. citrate/malate antiport into peroxisome, no gene assigned.
- L-Malate [extracellular] + Isocitrate [extracellular] <=> L-Malate [cytosol] + Isocitrate [cytosol]. Dicarboxylate/tricarboxylate carrier (mal:icit), no gene assigned.
- tetradecenoate [extracellular] <=> tetradecenoate [cytosol]. Tetradecenoate transport via facilitated irreversible diffusion (extracellular to periplasm), no gene assigned.
- 2 Cl- [extracellular] + H+ [extracellular] <=> H+ [cytosol] + 2 Cl- [cytosol]. Chloride/Proton Antiport, no gene assigned.
- 3-Methyl-2-oxobutanoate [extracellular] <=> 3-Methyl-2-oxobutanoate [cytosol]. 3-methyl-2-oxobutanoate transport, diffusion, mitochondrial, no gene assigned.
- Dethiobiotin [extracellular] <=> Dethiobiotin [cytosol]. Transport of dethiobiotin, mitochondrial, no gene assigned.
- H+ [extracellular] + Homocystine [extracellular] <=> H+ [cytosol] + Homocystine [cytosol]. homocystine:proton symport, no gene assigned.
- Homocarnosine [extracellular] + H2O [extracellular] + ATP [cytosol] => ADP [cytosol] + Phosphate [cytosol] + H+ [cytosol] + Homocarnosine [cytosol]. Oligopeptide-Transporting Atpase (EC 3.6.3.23), no gene assigned.
- 2 NADPH [cytosol] + O2 [cytosol] + 14 H+ [cytosol] => 2 H2O [extracellular] + 2 NADP [cytosol] + 12 H+ [extracellular]. Light_rxn_1, no gene assigned.
- 3MOP [extracellular] <=> 3MOP [cytosol]. 3-Methyl-2-oxopentanoate transport, diffusion, mitochondrial, no gene assigned.
- 5-Methyltetrahydrofolate [extracellular] <=> 5-Methyltetrahydrofolate [cytosol]. 5-Methyltetrahydrofolate mitochondrial transport via diffusion, no gene assigned.
- Prephenate [extracellular] <=> Prephenate [cytosol]. prephenate transport, no gene assigned.
- 4-Coumarate [extracellular] + H+ [extracellular] <=> H+ [cytosol] + 4-Coumarate [cytosol]. transport of 4-coumarate [extraorganism-cytosol](secondary symport), no gene assigned.
- FADH2 [extracellular] <=> FADH2 [cytosol]. Intracellular_FADH2_transport, no gene assigned.
- 2 H+ [extracellular] + Malonate [extracellular] <=> 2 H+ [cytosol] + Malonate [cytosol]. Malonate transport via proton symport, no gene assigned.
- H2O [extracellular] + ATP [cytosol] + L-Tyrosine [extracellular] => ADP [cytosol] + Phosphate [cytosol] + H+ [cytosol] + L-Tyrosine [cytosol]. ATP phosphohydrolase (polar-amino-acid-importing) (EC 3.6.3.21), no gene assigned.
- L-Arginine [extracellular] + L-Glutamine [extracellular] <=> L-Arginine [cytosol] + L-Glutamine [cytosol]. sodium independent glutamine/arginine exchange, no gene assigned.
- H+ [extracellular] + L-Valine [extracellular] <=> H+ [cytosol] + L-Valine [cytosol]. Trans-Rxnbwi-115637.Ce.Maizeexp.Val_Val, no gene assigned.
- L-Aspartate [extracellular] + Na+ [extracellular] <=> L-Aspartate [cytosol] + Na+ [cytosol]. Aspartate:Na+ symporter, no gene assigned.
- H+ [extracellular] + L-Asparagine [extracellular] <=> H+ [cytosol] + L-Asparagine [cytosol]. Trans-Rxnbwi-115637.Ce.Maizeexp.Asn_Asn, no gene assigned.
- 2 Glycine [extracellular] + 2 H+ [extracellular] <=> 2 Glycine [cytosol] + 2 H+ [cytosol]. Cotransport of L-glycine and H+, no gene assigned.
- 2 L-Serine [extracellular] + 2 H+ [extracellular] <=> 2 L-Serine [cytosol] + 2 H+ [cytosol]. Cotransport of L-serine and H+, no gene assigned.
- 2 H+ [extracellular] + 2 L-Cysteine [extracellular] <=> 2 H+ [cytosol] + 2 L-Cysteine [cytosol]. Cotransport of L-cysteine and H+, no gene assigned.
- 2 L-Alanine [extracellular] + 2 H+ [extracellular] <=> 2 L-Alanine [cytosol] + 2 H+ [cytosol]. Cotransport of L-alanine and H+, no gene assigned.
- L-Tryptophan [extracellular] + H+ [extracellular] <=> L-Tryptophan [cytosol] + H+ [cytosol]. Trans-Rxnbwi-115637.Ce.Maizeexp.Trp_Trp (EC 2.A.3.1.-), no gene assigned.
- 2 L-Methionine [extracellular] + 2 H+ [extracellular] <=> 2 L-Methionine [cytosol] + 2 H+ [cytosol]. Cotransport of L-methionine and H+, no gene assigned.
- 2 H+ [extracellular] + 2 L-Histidine [extracellular] <=> 2 H+ [cytosol] + 2 L-Histidine [cytosol]. Cotransport of L-histidine and H+, no gene assigned.
- L-Glutamate [extracellular] + L-Proline [extracellular] <=> L-Glutamate [cytosol] + L-Proline [cytosol]. -, no gene assigned.
- H+ [extracellular] + L-Isoleucine [extracellular] <=> H+ [cytosol] + L-Isoleucine [cytosol]. Trans-Rxnbwi-115637.Ce.Maizeexp.Ile_Ile, no gene assigned.
- L-Lysine [extracellular] + H+ [extracellular] <=> L-Lysine [cytosol] + H+ [cytosol]. L-Lysine Transport Out Via Proton Antiport Reversible, no gene assigned.
- L-Threonine [extracellular] <=> L-Threonine [cytosol]. L-threonine transport via diffusion (extracellular to periplasm), no gene assigned.
- D-Glucose [extracellular] + Phosphoenolpyruvate [cytosol] => Pyruvate [cytosol] + D-glucose-6-phosphate [cytosol]. D-Glucose Transport Via Pep:Pyr Pts, no gene assigned.
- 2 L-Phenylalanine [extracellular] + 2 H+ [extracellular] <=> 2 L-Phenylalanine [cytosol] + 2 H+ [cytosol]. Cotransport of L-phenylalanine and H+, no gene assigned.
- 2 H+ [extracellular] + 2 L-Leucine [extracellular] <=> 2 H+ [cytosol] + 2 L-Leucine [cytosol]. Cotransport of L-leucine and H+, no gene assigned.